Glyoxylate and dicarboxylate metabolism in Lactobacillus plantarum subsp plantarum NC8
Subsystem of AGORA2 Lactobacillus plantarum subsp plantarum NC8, a genome-scale metabolic model of Lactobacillus plantarum subsp plantarum NC8, version 2.01. It holds 13 reactions and 13 genes.
Reactions are grouped by the subsystem they have in other AGORA2 strains.

reaction | equation | compartment | EC | gene rule | PMID
Glycoaldehyde:CO2 ligase | Carbon dioxide + glycolaldehyde → proton + 3-hydroxypyruvate | cytoplasm | 4.1.1.40 | WP_003644759.1 or NC8_RS14565 or NC8_RS00725 | -
Phosphoglycolate Phosphatase | 2-phosphonatoglycolate(3-) + Water → glycolate + hydrogenphosphate | cytoplasm | 3.1.3.18 | WP_003642906.1 or NC8_RS11120 or NC8_RS10900 | -
Glycolate oxidase | glycolate + O2 → glyoxylate + Hydrogen peroxide | cytoplasm | 1.1.3.15 | unknown gene and NC8_RS04100 | -
Glyoxylate Oxidase | glyoxylate + Water + Nicotinamide adenine dinucleotide → 2 proton + Nicotinamide adenine dinucleotide - reduced + oxalate(2-) | cytoplasm | - | NC8_RS03140 | -
Glycolate dehydrogenase (NAD) | glyoxylate + proton + Nicotinamide adenine dinucleotide - reduced → glycolate + Nicotinamide adenine dinucleotide | cytoplasm | 1.1.1.26 | (NC8_RS06250 and NC8_RS06250) or NC8_RS06250 | -
Glycolate oxidase | glycolate + Ubiquinone-8 → glyoxylate + Ubiquinol-8 | cytoplasm | 1.1.3.15 | unknown genes and NC8_RS04100 | -
Glycolate Dehydrogenase (NADP) | glyoxylate + proton + Nicotinamide adenine dinucleotide phosphate - reduced → glycolate + Nicotinamide adenine dinucleotide phosphate | cytoplasm | 1.1.1.79 | NC8_RS06250 and NC8_RS06250 | -
Glycolate oxidase | glycolate + Menaquinone 8 → glyoxylate + Menaquinol 8 | cytoplasm | 1.1.3.15 | unknown genes and NC8_RS04100 | -
Glycolate oxidase | 2-Demethylmenaquinone 8 + glycolate → 2-Demethylmenaquinol 8 + glyoxylate | cytoplasm | 1.1.3.15 | unknown gene and NC8_RS04100 and unknown gene | -
L(+)-tartrate dehydratase | L-tartrate → Water + Oxaloacetate | cytoplasm | 4.2.1.32 | NC8_RS07490 or NC8_RS07495 | -
tartronate semialdehyde reductase irreversible | 2-Hydroxy-3-oxopropanoate + proton + Nicotinamide adenine dinucleotide - reduced → D-glycerate + Nicotinamide adenine dinucleotide | cytoplasm | - | NC8_RS13395 or NC8_RS13395 | -
Glycerate Kinase | ATP + D-glycerate → D-Glycerate 2-phosphate + ADP + proton | cytoplasm | 2.7.1.165, 2.7.1.31 | NC8_RS06595 | -
tartronate semialdehyde reductase, NADP | 2-Hydroxy-3-oxopropanoate + proton + Nicotinamide adenine dinucleotide phosphate - reduced ⇌ D-glycerate + Nicotinamide adenine dinucleotide phosphate | cytoplasm | 1.1.1.60 | NC8_RS13395 or NC8_RS13395 | -

Genes: WP_003644759.1, NC8_RS14565, NC8_RS00725, NC8_RS03140, NC8_RS06595, NC8_RS06250, NC8_RS04100, WP_003642906.1, NC8_RS11120, NC8_RS10900, NC8_RS07490, NC8_RS07495, NC8_RS13395